De Novo Triacylglycerol Biosynthesis TG(20:0/20:2(11Z,14Z)/18:3(9Z,12Z,15Z)) (SMP0159715)

Organism: Bos taurus
Category: Metabolite Pathway / Metabolic
Propagated by homology from SMP0033804

Description:
A triglyceride (TG, triacylglycerol, TAG, or triacylglyceride) is an ester derived from glycerol and three fatty acids. Triglycerides are the main constituents of body fat in humans and other animals, as well as vegetable fat. They are also present in the blood to enable the bidirectional transference of adipose fat and blood glucose from the liver, and are a major component of human skin oils. (Wikipedia) De novo biosynthesis of triglycerides is also known as the phosphatidic acid pathway, and it is mainly associated with the liver and adipose tissue. All membrane-localized enzymes are coloured dark green in the image. First, dihydroxyacetone phosphate (or glycerone phosphate) from glycolysis is used by the cytosolic enzyme glycerol-3-phosphate dehydrogenase [NAD(+)] to synthesize sn-glycerol 3-phosphate. Second, the mitochondrial outer membrane enzyme glycerol-3-phosphate acyltransferase esterifies an acyl-group to the sn-1 position of sn-glycerol 3-phosphate to form 1-acyl-sn-glycerol 3-phosphate (lysophosphatidic acid or LPA). The next three steps are localized to the endoplasmic reticulum membrane. The enzyme 1-acyl-sn-glycerol-3-phosphate acyltransferase converts LPA into phosphatidic acid (1,2-diacyl-sn-glycerol 3-phosphate) by esterifying an acyl-group to the sn-2 position of the glycerol backbone. Next, magnesium-dependent phosphatidate phosphatase catalyzes the conversion of phosphatidic acid into diacylglycerol. Last, the enzyme diacylglycerol O-acyltransferase synthesizes triacylglycerol from diacylglycerol and a fatty acyl-CoA.

Reactions among these elements:
1. Dihydroxyacetone phosphate + NADH => Glycerol 3-phosphate + NAD; enzyme: Glycerol-3-phosphate dehydrogenase [NAD(+)], cytoplasmic (GPD1)
2. Eicosanoyl-CoA + Glycerol 3-phosphate => Coenzyme A + LysoPA(20:0/0:0); enzyme: Glycerol-3-phosphate acyltransferase (GNPAT)
3. LysoPA(20:0/0:0) + Eicosadienoyl-CoA => Coenzyme A + PA(20:0/20:2(11Z,14Z)); enzyme: 1-Acyl-sn-glycerol-3-phosphate acyltransferase (AGPAT1)
4. PA(20:0/20:2(11Z,14Z)) + Water => DG(20:0/20:2(11Z,14Z)/0:0) + Phosphate; enzyme: Phosphatidate phosphatase
5. DG(20:0/20:2(11Z,14Z)/0:0) + α-Linolenoyl-CoA => TG(20:0/20:2(11Z,14Z)/18:3(9Z,12Z,15Z)) + Coenzyme A; enzyme: Diacylglycerol O-acyltransferase

Proteins:
Glycerol-3-phosphate dehydrogenase [NAD(+)], cytoplasmic (GPD1, Q5EA88)

Metabolites:
Coenzyme A; DG(20:0/20:2(11Z,14Z)/0:0); Dihydroxyacetone phosphate; Eicosadienoyl-CoA; Eicosanoyl-CoA; Glycerol 3-phosphate; Hydrogen Ion; LysoPA(20:0/0:0); NAD; NADH; PA(20:0/20:2(11Z,14Z)); Phosphate; TG(20:0/20:2(11Z,14Z)/18:3(9Z,12Z,15Z)); Water; α-Linolenoyl-CoA

References:
PMID 16305752, PMID 16276094, PMID 11860120, PMID 19393038, PMID 11827942, PMID 12077321